Vitamin B6 metabolism in Listeria monocytogenes serotype 1/2a str. 10-1046
Subsystem of 1196189.3 (emmamglass/PATHGENN), a genome-scale metabolic model of Listeria monocytogenes serotype 1/2a str. 10-1046. It holds 12 reactions and 10 genes.
The model file names no subsystems; reactions are grouped by the subsystem or pathway that their identifiers have in BiGG, VMH, KEGG or MetaCyc, so a group may be only a fragment of its pathway.
The model names genes by KEGG entries, such as sli:Slin_6541. These are probably homologs, not this organism's own genes.

- Pyridoxol + NADP ⇌ Pyridoxal + NADPH + H+ in the cytosol. PYRIDOXINE-4-DEHYDROGENASE-RXN (EC 1.1.1.65), encoded by sli:Slin_6541 or bur:Bcep18194_B2855 or halq:Hrr1229_015230 or gma:AciX8_4547.
- ATP + Pyridoxal ⇌ Pyridoxal phosphate + ADP + H+ in the cytosol. Rxnbwi-11.D (EC 2.7.1.35), encoded by lmo:lmo0662 or rsk:RSKD131_0231.
- ATP + Pyridoxol ⇌ Pyridoxine phosphate + ADP + H+ in the cytosol. 2.7.1.35 (Plastidal) (EC 2.7.1.-), encoded by lmo:lmo0662 or rsk:RSKD131_0231.
- O2 + Pyridoxine phosphate → Pyridoxal phosphate + H2O2 in the cytosol. 1.4.3.5 (Plastidal), encoded by metz:METMT2_0748.
- PM + ATP ⇌ Pyridoxamine phosphate + ADP + H+ in the cytosol. 2.7.1.35 (Plastidal), encoded by lmo:lmo0662 or rsk:RSKD131_0231.
- H2O + O2 + Pyridoxamine phosphate → NH3 + Pyridoxal phosphate + H2O2 in the cytosol. 1.4.3.5 (Plastidal), encoded by metz:METMT2_0748.
- 4-(Phosphonooxy)-threonine + H2O → 4-Hydroxy-L-threonine + Phosphate in the cytosol. O-Phospho-4-hydroxy-L-threonine phospho-lyase (adding water) (EC 4.2.3.1), encoded by lmn:LM5578_2741.
- O2 + Pyridoxol → H2O2 + Pyridoxal in the cytosol. Pyridoxine:oxygen oxidoreductase (deaminating) (EC 1.1.3.12, 1.4.3.5), encoded by metz:METMT2_0748.
- PM + H2O + O2 → NH3 + H2O2 + Pyridoxal in the cytosol. Pyridoxamine:oxygen oxidoreductase (deaminating) (EC 1.4.3.5), encoded by metz:METMT2_0748.
- 4-(Phosphonooxy)-threonine + 2-Oxoglutarate ⇌ 2-Oxo-3-hydroxy-4-phosphobutanoate + L-Glutamate in the cytosol. O-Phospho-4-hydroxy-L-threonine:2-oxoglutarate aminotransferase (EC 2.6.1.52), encoded by lmn:LM5578_0032.
- NAD + 4-(Phosphonooxy)-threonine ⇌ 2-Amino-3-oxo-4-phosphonooxybutyrate + NADH + H+ in the cytosol. NAD-dependent threonine 4-phosphate dehydrogenase (EC 1.1.1.262), encoded by rhj:HZY79_12550.
- H+ + 2-Amino-3-oxo-4-phosphonooxybutyrate → 3-Amino-2-oxopropyl phosphate + CO2 in the cytosol. rxn05116, encoded by rhj:HZY79_12550.

Genes: sli:Slin_6541, bur:Bcep18194_B2855, halq:Hrr1229_015230, gma:AciX8_4547, lmo:lmo0662, rsk:RSKD131_0231, lmn:LM5578_2741, metz:METMT2_0748, lmn:LM5578_0032, rhj:HZY79_12550